Biosynthesis of cofactors - Streptomyces sp. W1SF4
KEGG pathway stws01240
Organism: Streptomyces sp. W1SF4
Genes are placed on KEGG's reference pathway by orthology. The organism may not use every step.
Only part of this genome's gene assignments is listed here.
Class: Pathway map

Reactions
* 6-(Hydroxymethyl)-7,8-dihydropterin => Dihydropteroate. 6-(Hydroxymethyl)-7,8-dihydropterin + 4-Aminobenzoate <=> Dihydropteroate + H2O (R03066, EC 2.5.1.15). Catalysed by dihydropteroate synthase: folP (D1J60_15810).
* 6-Hydroxymethyl-7,8-dihydropterin diphosphate => Dihydropteroate. 6-Hydroxymethyl-7,8-dihydropterin diphosphate + 4-Aminobenzoate <=> Diphosphate + Dihydropteroate (R03067, EC 2.5.1.15). Catalysed by dihydropteroate synthase: folP.
* L-Glutamate => gamma-L-Glutamyl-L-cysteine. ATP + L-Glutamate + L-Cysteine <=> ADP + Orthophosphate + gamma-L-Glutamyl-L-cysteine (R00894, EC 6.3.2.2). Catalysed by glutamate---cysteine ligase: egtA (D1J60_30740).
* D-Ribose 5-phosphate + D-Glyceraldehyde 3-phosphate + L-Glutamine => Pyridoxal phosphate. D-Ribose 5-phosphate + D-Glyceraldehyde 3-phosphate + L-Glutamine <=> Pyridoxal phosphate + L-Glutamate + 3 H2O + Orthophosphate (R10089, EC 4.3.3.6). Catalysed by pyridoxal 5'-phosphate synthase pdxS subunit: pdxS (D1J60_07080).
* Enzyme N6-(dihydrolipoyl)lysine <=> Enzyme N6-(lipoyl)lysine. Enzyme N6-(dihydrolipoyl)lysine + NAD+ <=> Enzyme N6-(lipoyl)lysine + NADH + H+ (R07618, EC 1.8.1.4). Catalysed by dihydrolipoyl dehydrogenase: lpdA (D1J60_10510), lpdA (D1J60_36685).

Other genes on the map
* folK (D1J60_15825): 2-amino-4-hydroxy-6-hydroxymethyldihydropteridine diphosphokinase [K00950; EC 2.7.6.3]
